AGORA2 Acinetobacter haemolyticus TG21157: Nucleotide interconversion
Organism: Acinetobacter haemolyticus TG21157
57 reactions and 48 genes.

- AMP + ATP <=> 2 ADP in the cytosol. Adenylate Kinase (EC 2.7.4.3), encoded by 1221299.3.2809_17.peg.
- AMP + GTP <=> ADP + GDP in the cytosol. Adentylate Kinase (GTP) (EC 2.7.4.10, 2.7.4.4), encoded by 1221299.3.2809_17.peg.
- ATP => 3,5-cyclic AMP(1-) + Diphosphate in the cytosol. Adenylate Cyclase (EC 4.6.1.1), encoded by (B795_RS0109940 or B795_RS0108515 or B795_RS0108415) or (B795_RS0108515 or B795_RS0109940 or B795_RS0108415).
- 3,5-cyclic AMP(1-) + H2O => AMP + H+ in the cytosol. 3, 5-Cyclic-Nucleotide Phosphodiesterase (EC 3.1.4.17, 3.1.4.53), encoded by B795_RS0103185 or WP_004638309.1.
- Adenosine + ATP => ADP + AMP + H+ in the cytosol. Adenosine Kinase (EC 2.7.1.20, 2.7.1.74), encoded by WP_017395818.1 or B795_RS0105360.
- ADPribose + H2O => AMP + 2 H+ + alpha-D-Ribose 5-phosphate in the cytosol. ADPribose Diphosphatase (EC 3.6.1.13), encoded by B795_RS0110475.
- AMP + H2O + H+ => IMP + Ammonium in the cytosol. Adenosine Monophosphate Deaminase (EC 3.5.4.17, 3.5.4.6), encoded by B795_RS0115540.
- L-aspartate + GTP + IMP => N6-(1,2-Dicarboxyethyl)-AMP + GDP + 2 H+ + phosphate in the cytosol. Adenylosuccinate Synthase (EC 6.3.4.4), encoded by 1221299.3.2925.peg.
- H2O + IMP + NAD+ => H+ + NADH + Xanthosine 5-phosphate in the cytosol. IMP Dehydrogenase (EC 1.1.1.205), encoded by 1221299.3.1852_19.peg or 1221299.3.3035_19.peg.
- ATP + L-glutamine + H2O + Xanthosine 5-phosphate => AMP + L-glutamate + GMP + 2 H+ + Diphosphate in the cytosol. GMP Synthase (EC 6.3.5.2), encoded by 1221299.3.1639_17.peg or 1221299.3.457_17.peg.
- ATP + GMP <=> ADP + GDP in the cytosol. Guanylate Kinase (GMP:ATP) (EC 2.7.4.8), encoded by (WP_008941154.1 or B795_RS0104430) or (B795_RS0104430 or WP_008941154.1).
- dATP + GMP <=> dADP + GDP in the cytosol. guanylate kinase (GMPdATP) (EC 2.7.4.8), encoded by WP_008941154.1 or B795_RS0104430.
- AMP + dATP <=> ADP + dADP in the cytosol. adenylate kinase (dATP), encoded by 1221299.3.2809_17.peg.
- ATP + dADP <=> ADP + dATP in the cytosol. Nucleoside-Diphosphate Kinase (ATP:dADP) (EC 2.7.4.6), encoded by B795_RS0112575 or ndk.
- ATP + dAMP(2-) <=> ADP + dADP in the cytosol. ATP:AMP Phosphotransferase Ec:2.7.4.11, encoded by WP_008942335.1 or B795_RS0114520 or adk.
- P(1),P(4)-bis(5-adenosyl) tetraphosphate(4-) + H2O => 2 ADP + 2 H+ in the cytosol. Ap4A hydrolase (EC 3.6.1.41), encoded by B795_RS0112595.
- H2O + adenosine 3,5-bismonophosphate(4-) => AMP + phosphate in the cytosol. 3, 5-Bisphosphate Nucleotidase (EC 3.1.3.7, 3.1.3.97), encoded by B795_RS0108500.
- 3,5-Cyclic nucleotide + H2O <=> Nucleoside 5-phosphate in the cytosol. 3,5-Cyclic-nucleotide 5-nucleotidohydrolase, encoded by WP_004638309.1 or B795_RS0103185.
- ATP + CMP <=> ADP + CDP in the cytosol. Cytidylate Kinase (CMP) (EC 2.7.4.14, 2.7.4.25), encoded by cmk or B795_RS0102260.
- AMP + CTP <=> ADP + CDP in the cytosol. adenylate kinase (CTP), encoded by 1221299.3.2809_17.peg.
- ATP + CDP <=> ADP + CTP in the cytosol. Nucleoside-Diphosphate Kinase (ATP:CDP) (EC 2.7.4.6), encoded by B795_RS0112575 or ndk.
- CTP + H2O + H+ => Ammonium + UTP in the cytosol. dCTP deaminase (EC 3.5.4.13), encoded by B795_RS0101910 or dcd.
- ATP + Ammonium + UTP => ADP + CTP + 2 H+ + phosphate in the cytosol. CTP Synthase (NH3) (EC 6.3.4.2), encoded by B795_RS0108875 or (argG or B795_RS0104030).
- ATP + UDP <=> ADP + UTP in the cytosol. Nucleoside-Diphosphate Kinase (ATP:UDP) (EC 2.7.4.6), encoded by 1221299.3.2413_16.peg.
- AMP + UTP <=> ADP + UDP in the cytosol. Uridine triphosphate:AMP phosphotransferase (EC 2.7.4.10), encoded by 1221299.3.2809_17.peg.
- CDP + Reduced thioredoxin => dCDP + H2O + Oxidized thioredoxin in the cytosol. Ribonucleoside-Diphosphate Reductase (CDP) (EC 1.17.4.1), encoded by B795_RS0114110 or B795_RS0114100.
- AMP + dCTP <=> ADP + dCDP in the cytosol. adenylate kinase (dCTP), encoded by 1221299.3.2809_17.peg.
- ATP + dCMP <=> ADP + dCDP in the cytosol. Cytidylate Kinase (dCMP) (EC 2.7.4.13, 2.7.4.14, 2.7.4.25), encoded by B795_RS0102260 or cmk.
- ATP + dCDP <=> ADP + dCTP in the cytosol. Nucleoside-Diphosphate Kinase (ATP:dCDP) (EC 2.7.4.6), encoded by B795_RS0112575 or ndk.
- dCTP + H2O + H+ => dUTP + Ammonium in the cytosol. dCTP deaminase (EC 3.5.4.13), encoded by dcd or B795_RS0101910.
- AMP + dUTP <=> ADP + dUDP in the cytosol. adenylate kinase (dUTP), encoded by 1221299.3.2809_17.peg.
- ATP + dUDP <=> ADP + dUTP in the cytosol. Nucleoside-Diphosphate Kinase (ATP:dUDP) (EC 2.7.4.6), encoded by B795_RS0112575 or ndk.
- ATP + dUMP <=> ADP + dUDP in the cytosol. ATP:dUMP Phosphotransferase (EC 3.2.1.18), encoded by (B795_RS0104430 or WP_008941154.1) or WP_008941794.1.
- 2-deoxyadenosine + H2O + H+ => Deoxyinosine + Ammonium in the cytosol. Deoxyadenosine Deaminase (EC 3.5.4.4), encoded by WP_005082053.1 or B795_RS0116245.
- ATP + dGMP <=> ADP + dGDP in the cytosol. Deoxyguanylate Kinase (dGMP:ATP) (EC 2.7.4.12, 2.7.4.13, 2.7.4.8), encoded by (B795_RS0104430 or WP_008941154.1) or WP_008942103.1 or (B795_RS0104430 or WP_008941154.1).
- AMP + dGTP <=> ADP + dGDP in the cytosol. adenylate kinase (dGTP), encoded by 1221299.3.2809_17.peg.
- ATP + dGDP <=> ADP + dGTP in the cytosol. Nucleoside-Diphosphate Kinase (ATP:dGDP) (EC 2.7.4.6), encoded by B795_RS0112575 or ndk.
- dGTP + H2O => Deoxyguanosine + triphosphate(5-) in the cytosol. Nucleoside triphosphate tripolyhydrolase (EC 3.1.5.1), encoded by WP_005084516.1.
- AMP + triphosphate(5-) <=> ADP + Diphosphate in the cytosol. adenylate kinase (Inorganic triphosphate) (EC 2.7.4.3), encoded by adk or B795_RS0114520 or WP_008942335.1.
- H2O + Inosine => Hypoxanthine + D-ribose in the cytosol. Inosine hydrolase (EC 3.2.2.8), encoded by WP_008941673.1.
- ATP + GDP <=> ADP + GTP in the cytosol. Nucleoside-Diphosphate Kinase (ATP:GDP) (EC 2.7.4.6), encoded by B795_RS0112575 or ndk.
- ATP + dIDP <=> ADP + dITP(4-) in the cytosol. Nucleoside-Diphosphate Kinase (ATP:DIDP) (EC 2.7.4.6), encoded by ndk.
- ATP + Nucleoside phosphate <=> ADP + Nucleoside diphosphate in the cytosol. ATP:nucleoside-phosphate phosphotransferase, encoded by B795_RS0104430 or WP_008941154.1.
- 3,5-cyclic GMP(1-) + H2O => GMP + H+ in the cytosol. 3, 5-Cyclic-Nucleotide Phosphodiesterase (EC 3.1.4.17, 3.1.4.35), encoded by B795_RS0103185 or WP_004638309.1.
- H2O + Guanosine 3,5-bis(diphosphate) => GDP + Diphosphate in the cytosol. guanosine-3,5-bis(diphosphate) 3-diphosphatase (EC 3.1.7.2), encoded by B795_RS0104440.
- ADP + Reduced thioredoxin => dADP + H2O + Oxidized thioredoxin in the cytosol. Ribonucleoside-Diphosphate Reductase (ADP) (EC 1.17.4.1), encoded by B795_RS0114110 or B795_RS0114100.
- GDP + Reduced thioredoxin => dGDP + H2O + Oxidized thioredoxin in the cytosol. Ribonucleoside-Diphosphate Reductase (GDP) (EC 1.17.4.1), encoded by B795_RS0114110 or B795_RS0114100.
- Reduced thioredoxin + UDP => dUDP + H2O + Oxidized thioredoxin in the cytosol. Ribonucleoside-Diphosphate Reductase (UDP) (EC 1.17.4.1), encoded by B795_RS0114110 or B795_RS0114100.
- ATP + H+ + sulfate => 5-adenylyl sulfate(2-) + Diphosphate in the cytosol. Sulfate Adenylyltransferase (EC 2.7.7.4), encoded by 1221299.3.2727_11.peg or 1221299.3.402_4.peg.
- dUMP + 5,10-Methylenetetrahydrofolate => 7,8-Dihydrofolate + dTMP in the cytosol. Thymidylate Synthase (EC 2.1.1.45), encoded by 1221299.3.596_20.peg.
- ATP + dTMP => ADP + dTDP in the cytosol. DTMP Kinase (EC 2.7.4.12, 2.7.4.13, 2.7.4.9), encoded by B795_RS0101425 or WP_008942103.1 or WP_008941794.1.
- AMP + dTTP <=> ADP + dTDP in the cytosol. adenylate kinase (dTTP), encoded by 1221299.3.2809_17.peg.
- ATP + dTDP <=> ADP + dTTP in the cytosol. Nucleoside-Diphosphate Kinase (ATP:dTDP) (EC 2.7.4.6), encoded by B795_RS0112575 or ndk.
- ATP + UMP <=> ADP + UDP in the cytosol. UMP Kinase (EC 2.7.4.14, 2.7.4.22, 2.7.4.4), encoded by (adk or WP_008942335.1 or B795_RS0114520) or (B795_RS0104430 or WP_008941154.1).
- Guanosine + H2O + H+ <=> Ammonium + xanthosine in the cytosol. Guanosine Aminohydrolase (EC 3.5.4.15), encoded by B795_RS0101755 or WP_005089916.1 or B795_RS0105235.
- Cytidine + ITP(3-) => CMP + H+ + IDP(3-) in the cytosol. ITPcytidine 5-phosphotransferase (EC 2.7.4.14), encoded by B795_RS0102260 or cmk.
- ATP + IDP(3-) <=> ADP + ITP(3-) in the cytosol. Nucleoside-Diphosphate Kinase (ATP:IDP) (EC 2.7.4.6), encoded by B795_RS0112575 or ndk.

Genes: 1221299.3.2809_17.peg, adk, B795_RS0114520, WP_008942335.1, B795_RS0109940, B795_RS0108515, B795_RS0108415, WP_017395818.1, B795_RS0105360, B795_RS0110475, 1221299.3.2925.peg, B795_RS0115540, B795_RS0112595, B795_RS0108500, WP_004638309.1, B795_RS0103185, B795_RS0108875, argG, B795_RS0104030, B795_RS0102260, cmk, WP_005082053.1, B795_RS0116245, dcd, B795_RS0101910, B795_RS0104430, WP_008941154.1, WP_008942103.1, B795_RS0101425, WP_008941794.1, 1221299.3.1639_17.peg, 1221299.3.457_17.peg, 1221299.3.1852_19.peg, 1221299.3.3035_19.peg, WP_008941673.1, B795_RS0112575, ndk, 1221299.3.2413_16.peg, WP_005084516.1, B795_RS0104440, B795_RS0114110, B795_RS0114100, 1221299.3.2727_11.peg, 1221299.3.402_4.peg, 1221299.3.596_20.peg, B795_RS0101755, WP_005089916.1, B795_RS0105235